Gut microbiome atlas model msp_1099c: Citrate cycle (TCA cycle)
Organism: Bifidobacterium thermacidophilum (metagenomic species pangenome msp_1099c)
12 reactions.
The model file names no subsystems; reactions are grouped by the subsystem or pathway that their identifiers have in BiGG, VMH, KEGG or MetaCyc, so a group may be only a fragment of its pathway.

reaction | equation | compartment | EC | gene rule | PMID
rxn00199: Oxalosuccinate:NADP+ oxidoreductase (decarboxylating) | H+ + Oxalosuccinate -> CO2 + 2-Oxoglutarate | cytosol | 1.1.1.42 | - | -
rxn14048: 2-oxoglutarate:ferredoxin oxidoreductase (decarboxylating) | CoA + 2-Oxoglutarate + 2 Oxidizedferredoxin -> CO2 + 2 H+ + Succinyl-CoA + 2 Reducedferredoxin | cytosol | 1.2.7.3 | - | -
rxn00285: Succinate:CoA ligase (ADP-forming) | ATP + CoA + Succinate <-> ADP + Phosphate + Succinyl-CoA | cytosol | 6.2.1.4, 6.2.1.5 | - | -
rxn00248: (S)-malate:NAD+ oxidoreductase | NAD + L-Malate <-> NADH + Oxaloacetate + H+ | cytosol | 1.1.1.37 | - | -
rxn00250: Pyruvate:carbon-dioxide ligase (ADP-forming) | ATP + Pyruvate + H2CO3 <-> ADP + Phosphate + Oxaloacetate + H+ | cytosol | 6.4.1.1 | - | -
rxn00256: Citrate oxaloacetate-lyase ((pro-3S)-CH2COO- -> acetyl-CoA) | H2O + Acetyl-CoA + Oxaloacetate -> CoA + H+ + Citrate | cytosol | 2.3.3.1, 2.3.3.3, 4.1.3.7 | - | -
rxn00974: citrate hydro-lyase | Citrate <-> H2O + cis-Aconitate | cytosol | 4.2.1.3, 4.2.1.4 | - | -
rxn01388: isocitrate hydro-lyase | Isocitrate <-> H2O + cis-Aconitate | cytosol | 4.2.1.3 | - | -
rxn00799: (S)-Malate hydro-lyase | L-Malate <-> H2O + Fumarate | cytosol | 4.2.1.2 | - | -
rxn06109: Succinate:ubiquinone oxidoreductase | Succinate + Q <-> Fumarate + QH2 | cytosol | 1.3.5.1 | - | -
rxn01387: Isocitrate:NADP+ oxidoreductase (decarboxylating) | NADPH + H+ + Oxalosuccinate -> NADP + Isocitrate | cytosol | 1.1.1.42 | - | -
rxn00505: Isocitrate:NAD+ oxidoreductase (decarboxylating) | NAD + Isocitrate -> NADH + CO2 + 2-Oxoglutarate | cytosol | 1.1.1.41, 1.1.1.286 | - | -